Path2Models BMID000000142680: Biotin metabolism
Organism: Candidatus Kinetoplastibacterium blastocrithidii TCC012E
11 reactions and 6 genes.
The model assigns no subsystems; reactions are grouped by the KEGG pathway of their KEGG reaction, so a group may be only a fragment of its pathway. Arrows are two-way because the pipeline did not curate directions.

1. Biotinyl-5'-AMP:apo-[carboxylase] ligase (AMP-forming), EC 6.3.4.10, 6.3.4.11, 6.3.4.15, 6.3.4.9
   H(+) + AMP + Holo-[carboxylase] <-> biotinyl-5'-AMP + Apo-[carboxylase]  (intracellular)
   Genes: BCUE_0130

2. biotin:CoA ligase (AMP-forming), EC 6.2.1.11, 6.3.4.10, 6.3.4.11, 6.3.4.15, 6.3.4.9
   H(+) + ATP + biotin <-> diphosphate(3-) + biotinyl-5'-AMP  (intracellular)
   Genes: BCUE_0130

3. 3-hydroxyglutaryl-[acp]-methyl-ester:NADP+ oxidoreductase, EC 1.1.1.100
   H(+) + NADPH + 3-Ketoglutaryl-[acp] methyl ester <-> NADP(+) + 3-Hydroxyglutaryl-[acp] methyl ester  (intracellular)
   Genes: BCUE_0729

4. 3-hydroxyglutaryl-[acp]-methyl-ester hydro-lyase, EC 4.2.1.59
   H2O + Enoylglutaryl-[acp] methyl ester <-> 3-Hydroxyglutaryl-[acp] methyl ester  (intracellular)
   Genes: BCUE_0567

5. glutaryl-[acp]-methyl-ester:NADP+ oxidoreductase, EC 1.3.1.10
   H(+) + NADPH + Enoylglutaryl-[acp] methyl ester <-> NADP(+) + Glutaryl-[acp] methyl ester  (intracellular)
   Genes: BCUE_0019

6. glutaryl-[acp]-methyl-ester:malonyl-[acyl-carrier protein] C-acyltransferase (decarboxylating), EC 2.3.1.179, 2.3.1.41
   CO(2) + holo-[acyl-carrier protein] + 3-Ketopimeloyl-[acp] methyl ester <-> carboxyacetyl-[acyl-carrier protein] + Glutaryl-[acp] methyl ester  (intracellular)
   Genes: BCUE_0726

7. S-adenosyl-L-methionine:malonyl-CoA O-methyltransferase, EC 2.1.1.197
   H(+) + S-adenosyl-L-homocysteine + Malonyl-[acp] methyl ester <-> S-adenosyl-L-methionine + carboxyacetyl-[acyl-carrier protein]  (intracellular)
   Genes: BCUE_0067

8. malonyl-[acyl-carrier protein]-methyl-ester:malonyl-[acyl-carrier protein] C-acyltransferase, EC 2.3.1.179, 2.3.1.41
   CO(2) + holo-[acyl-carrier protein] + 3-Ketoglutaryl-[acp] methyl ester <-> carboxyacetyl-[acyl-carrier protein] + Malonyl-[acp] methyl ester  (intracellular)
   Genes: BCUE_0726

9. 3-hydroxypimeloyl-[acp]-methyl-ester:NADP+ oxidoreductase, EC 1.1.1.100
   H(+) + NADPH + 3-Ketopimeloyl-[acp] methyl ester <-> NADP(+) + 3-Hydroxypimeloyl-[acp] methyl ester  (intracellular)
   Genes: BCUE_0729

10. 3-hydroxypimeloyl-[acp]-methyl-ester hydro-lyase, EC 4.2.1.59
   H2O + Enoylpimeloyl-[acp] methyl ester <-> 3-Hydroxypimeloyl-[acp] methyl ester  (intracellular)
   Genes: BCUE_0567

11. pimelyl-[acyl-carrier protein]-methyl-ester:NADP+ oxidoreductase, EC 1.3.1.10
   H(+) + NADPH + Enoylpimeloyl-[acp] methyl ester <-> Pimelyl-[acyl-carrier protein] methyl ester + NADP(+)  (intracellular)
   Genes: BCUE_0019

Genes: BCUE_0130, BCUE_0067, BCUE_0729, BCUE_0567, BCUE_0019, BCUE_0726